1496.5992.PATRIC.KEGGprot.bhi (csbl/cdifficile_diet_interactions), a genome-scale metabolic model of an organism or community that the file does not name: subsystems with one or two reactions
The model file names no subsystems; reactions are grouped by the subsystem or pathway that their identifiers have in BiGG, VMH, KEGG or MetaCyc, so a group may be only a fragment of its pathway.
Gene identifiers with a prefix, such as alf:CFBP5473_16445, appear to be sequence matches in KEGG and can belong to other species.

glycerol degradation V
- Glycerone + Phosphoenolpyruvate => Pyruvate + Glycerone-phosphate in the cytosol. Phosphoenolpyruvate:glycerone phosphotransferase (EC 2.7.1.121), encoded by alf:CFBP5473_16445 or mant:BHD05_11420 or aua:M673_19535.

Biosynthesis of ansamycins
- Aminofructose 6-phosphate + ribose-5-phosphate <=> Iminoerythrose 4-phosphate + Sedoheptulose7-phosphate in the cytosol. 1-deoxy-1-imino-D-erythrose 4-phosphate synthase (EC 2.2.1.1), encoded by rfa:A3L23_04943 or cdf:CD630_34600 or cdf:CD630_23220 or cdf:CD630_23210 or cdf:CD630_34590 or apv:Apar_0129.

Carbon fixation in photosynthetic organisms
- D-fructose-6-phosphate + Glyceraldehyde3-phosphate <=> D-Erythrose4-phosphate + D-Xylulose5-phosphate in the cytosol. Transketolase, Putative (EC 2.2.1.1), encoded by rfa:A3L23_04943 or cdf:CD630_34600 or cdf:CD630_23220 or cdf:CD630_23210 or cdf:CD630_34590 or apv:Apar_0129.
- Glycerone-phosphate + D-Erythrose4-phosphate <=> Sedoheptulose 1,7-bisphosphate in the cytosol. Sedoheptulose 1,7-Bisphosphate D-Glyceraldehyde-3-Phosphate-Lyase (EC 4.1.2.-, 4.1.2.13), encoded by cdc:CD196_0388 or cdc:CD196_2932.

cyanate degradation
- H2CO3 + H+ <=> H2O + CO2 in the cytosol. Carbonic acid hydro-lyase (EC 4.2.1.1), encoded by cdf:CD630_22130 or aza:AZKH_0511.

trehalose degradation I (low osmolarity)
- H2O + Trehalose 6-phosphate <=> beta-D-Glucose + beta-D-Glucose 6-phosphate in the cytosol. R06113 (EC 3.2.1.122, 3.2.1.93), encoded by cdf:CD630_25090 or elp:P12B_c3817 or cdf:CD630_08640 or pdc:CDIF630_01494 or cdf:CD630_30910 or cdf:CD630_30600.

Biosynthesis of vancomycin group antibiotics
- FMN + (S)-4-Hydroxymandelate <=> FMNH2 + 4-Hydroxybenzoylformate in the cytosol. rxn04482, encoded by pdc:CDIF630_01416 or pdc:CDIF630_02628.

S-methyl-5'-thioadenosine degradation III
- H2O + H+ + 5-Methylthioadenosine <=> 5'-Deoxy-5'-methylthioinosine + NH3 in the cytosol. S-Methyl-5'-Thioadenosine Amidohydrolase (EC 3.5.4.31), encoded by cdf:CD630_20890 or abao:BEQ56_08585 or barc:AOA65_0527 or cdf:CD630_20820 or cdf:CD630_27050.

superpathway of (Kdo)2-lipid A biosynthesis
- D-Ribulose5-phosphate <=> D-Arabinose5-phosphate in the cytosol. D-Arabinose-5-Phosphate Aldose-Ketose-Isomerase (EC 5.3.1.13), encoded by pdc:CDIF630_03312 or pdc:CDIF630_03951 or ncb:C0V82_16690.

vancomycin resistance I
- D-Lactate + ATP + D-Alanine <=> (2R)-2-(D-Alanyloxy)propanoic acid + ADP + Phosphate in the cytosol. D-Alanine:(R)-Lactate Ligase (Adp-Forming) (EC 6.1.2.1), encoded by efa:EF2294.

Inositol phosphate metabolism
- (+)-chiro-inositol + NAD <=> (2R,3R,4S,5S,6R)-2,3,4,5,6-pentahydroxycyclohexanone + NADH + H+ in the cytosol. D-Chiro-Inositol:Nad+ Oxidoreductase (EC 1.1.1.18, 1.1.1.369), encoded by str:Sterm_4008 or phy:AJ81_08215.
- scyllo-Inositol + NADP <=> NADPH + H+ + 2-Inosose in the cytosol. scyllo-inositol:NADP+ oxidoreductase (EC 1.1.1.-, 1.1.1.371), encoded by cdf:CD630_28550.

molybdenum cofactor biosynthesis
- Molybdopterin + ATP <=> 5'-O-{[({[(5aR,8R,9aR)-2-amino-4-oxo-6-sulfanyl-7-sulfido-3,5,5a,8,9a,10-hexahydro-4H-pyrano[3,2-g]pteridin-8-yl]methoxy}phosphinato)oxy]phosphinato}adenosine + PPi in the cytosol. ATP:molybdopterin adenylyltransferase (EC 2.7.7.75), encoded by pdc:CDIF630_01900 or psub:Pelsub_P1356.
- Molybdate + 5'-O-{[({[(5aR,8R,9aR)-2-amino-4-oxo-6-sulfanyl-7-sulfido-3,5,5a,8,9a,10-hexahydro-4H-pyrano[3,2-g]pteridin-8-yl]methoxy}phosphinato)oxy]phosphinato}adenosine + H+ <=> Mo-molybdopterin + H2O + AMP in the cytosol. Adenylyl-Molybdopterin:Molybdate Molybdate Transferase (Amp-Forming) (EC 2.10.1.1), encoded by lxl:KDY119_02433 or vsh:BSZ05_14525 or cdf:CD630_10810 or dde:Dde_3228 or iva:Isova_2221 or aai:AARI_04680.

Biosynthesis of siderophore group nonribosomal peptides
- Isochorismate => SALC + Pyruvate in the cytosol. Isochorismate Pyruvate-Lyase (Salicylate-Forming) (EC 4.2.99.21), encoded by deo:CAY53_06490 or csb:CLSA_c16880.
- H2O + Isochorismate <=> 2,3-Dihydroxy-2,3-dihydrobenzoate + Pyruvate in the cytosol. Isochorismate pyruvate-hydrolase (EC 3.3.2.1), encoded by thp:BG95_01290.

N-Glycan biosynthesis
- GDP-mannose + Dolichyl phosphate + H+ <=> Dolichyl phosphate D-mannose + GDP in the cytosol. GDPmannose:dolichyl-phosphate O-beta-D-mannosyltransferase (EC 2.4.1.83), encoded by hals:D7D81_14135 or clg:Calag_0379.

Steroid degradation
- 1,4-Androstadiene-3,17-dione + NADH + O2 + H+ => 9alpha-Hydroxyandrosta-1,4-diene-3,17-dione + H2O + NAD in the cytosol. Androsta-1,4-Diene-3,17-Dione,Nadh:Oxygen Oxidoreductase (9Alpha-Hydroxylating) (EC 1.14.13.142), encoded by gmr:GmarT_59890.

Arachidonic acid metabolism
- 15(S)-HPETE + 2 GSH => Oxidized glutathione + 15(S)-HETE + H2O in the cytosol. Glutathione: 15-HPETE oxidoreductase (EC 1.11.1.9), encoded by hyh:D3Y59_01250.
- 5(S)-HPETE + 2 GSH => 5-HETE + H2O + Oxidized glutathione in the cytosol. Glutathione: 5-HPETE oxidoreductase (EC 1.11.1.9), encoded by hyh:D3Y59_01250.

Butirosin and neomycin biosynthesis
- NADPH + FMN + H+ <=> NADP + FMNH2 in the cytosol. FMN reductase (EC 1.5.1.-, 1.5.1.29, 1.5.1.38), encoded by bmur:ABE28_013650 or shv:AAT16_09605 or bay:RBAM_004110.
- NAD + FMNH2 <=> NADH + FMN + H+ in the cytosol. FMNH2:NAD+ oxidoreductase (EC 1.5.1.-, 1.5.1.29, 1.5.1.39), encoded by bay:RBAM_004110.

Caprolactam degradation
- N-Cyclohexylformamide + H+ <=> Cyclohexyl isocyanide + H2O in the cytosol. N-cyclohexylformamide hydro-lyase (EC 4.2.1.103), encoded by mey:TM49_15320 or tgr:Tgr7_1680.
- 2-Oxepanone + H2O => 6-Hydroxyhexanoate + H+ in the cytosol. epsilon-Caprolactone lactonohydrolase (EC 3.1.1.-, 3.1.1.17), encoded by lmoi:VV02_16325 or kphy:AOZ06_24390.

Carbon fixation pathways in prokaryotes
- Corrinoid + 5-Methyltetrahydrofolate + H+ <=> Methylcorrinoid + Tetrahydrofolate in the cytosol. 5-Methyltetrahydrofolate:Corrinoid Co-Methyltransferase (EC 2.1.1.-, 2.1.1.258, 2.3.1.169), encoded by cdf:CD630_07270.
- Succinyl-CoA + L-Malate <=> Malyl-CoA + Succinate in the cytosol. Succinyl-Coa:Malate Coa-Transferase (EC 2.8.3.-, 2.8.3.22), encoded by cau:Caur_0178.

Metabolism of xenobiotics by cytochrome P450
- Chloral hydrate + NADH + H+ <=> Trichloroethanol + H2O + NAD in the cytosol. Trichloroethanol:NAD+ oxidoreductase (EC 1.1.1.1), encoded by phy:AJ81_06075 or toc:Toce_0214.

Naphthalene degradation
- (2-Naphthyl)methanol + NAD <=> 2-Naphthaldehyde + NADH + H+ in the cytosol. Alcohol:Nad+ Oxidoreductase (EC 1.1.1.1), encoded by phy:AJ81_06075 or pdc:CDIF630_03291 or toc:Toce_0214 or pdc:CDIF630_03250 or cdf:CD630_03340.
- 1-Naphthalenemethanol + NAD <=> 1-Naphthaldehyde + NADH + H+ in the cytosol. 1-Hydroxymethylnaphthalene:Nad+ Oxidoreductase (EC 1.1.1.1), encoded by phy:AJ81_06075 or pdc:CDIF630_03291 or toc:Toce_0214 or pdc:CDIF630_03250 or cdf:CD630_03340.

Retinol metabolism
- Retinol + NAD <=> Retinal + NADH + H+ in the cytosol. Retinol Dehydrogenase (EC 1.1.1.1, 1.1.1.105), encoded by phy:AJ81_06075 or toc:Toce_0214.

pyruvate fermentation to acetate and lactate I
- NAD + CoA + Pyruvate <=> NADH + CO2 + Acetyl-CoA in the cytosol. Pyruvate Dehydrogenase (EC 1.2.1.-, 1.2.1.M10, 1.2.4.1), encoded by cdc:CD196_0040 or cdf:CD630_00380 or cdf:CD630_07230 or lgo:JCM16774_1759 or lhf:JCM16775_0837.

superpathway of cytosolic glycolysis (plants), pyruvate dehydrogenase and TCA cycle
- NAD + CoA + 2-Oxoglutarate <=> NADH + CO2 + Succinyl-CoA in the cytosol. 2-Oxoglutarate dehydrogenase complex (EC 1.2.1.M9, 1.2.4.2, 1.8.1.4), encoded by cdc:CD196_0040 or cdf:CD630_07230.

dTDP-3-acetamido-alpha-D-fucose biosynthesis
- dTDP-4-oxo-6-deoxy-D-glucose <=> TDP-3-keto-6-deoxy--alphaD-galactose in the cytosol. Dtdp-4-Dehydro-6-Deoxy-Alpha-D-Glucopyranose:Dtdp-3-Dehydro-6-Deoxy-Alpha-D-Galactopyranose Isomerase (EC 5.3.2.3), encoded by ag:AAS55720.
- dTDP-3-amino-3,6-dideoxy-alpha-D-galactopyranose + 2-Oxoglutarate <=> TDP-3-keto-6-deoxy--alphaD-galactose + L-Glutamate in the cytosol. Dtdp-3-Amino-3,6-Dideoxy-Alpha-D-Galactopyranose:2-Oxoglutarate Aminotransferase (EC 2.6.1.90), encoded by ag:AAS55722.

Geraniol degradation
- 3-Hydroxy-3-(4-methylpent-3-en-1-yl)glutaryl-CoA <=> 7-Methyl-3-oxo-6-octenoyl-CoA + Acetate in the cytosol. 3-Hydroxy-3-(4-Methylpent-3-En-1-Yl)Glutaryl-Coa Acetate-Lyase (7-Methyl-3-Oxooct-6-Enoyl-Coa-Forming) (EC 4.1.3.26, 4.1.3.4), encoded by cdc:CD196_0747.

Fatty acid elongation
- Acetyl-CoA + Butyryl-CoA <=> 3-Oxohexanoyl-CoA + CoA in the cytosol. Acetyl-Coa C-Acyltransferase, Putative / 3-Ketoacyl-Coa Thiolase, Putative (EC 2.3.1.16, 2.3.1.9), encoded by cdf:CD630_29700 or cdf:CD630_10590 or cdc:CD196_2517.
- H2O + Palmitoyl-CoA => CoA + H+ + Palmitate in the cytosol. Palmitoyl-Coa Deacylase (EC 3.1.2.2, 3.1.2.22), encoded by hhy:Halhy_3688 or rst:ATY39_10555.

enterobacterial common antigen biosynthesis
- UDP-N-acetylglucosamine + Undecaprenylphosphate <=> Undecaprenyl diphospho N-acetyl-glucosamine + UMP in the cytosol. Udp-N-Acetyl-D-Glucosamine:Undecaprenyl-Phosphate N-Acetyl-D-Glucosamine Phosphotransferase (EC 2.7.8.33), encoded by pdc:CDIF630_01367.

Tropane, piperidine and pyridine alkaloid biosynthesis
- (E)-Cinnamoyl-CoA + PLCT <=> (R)-Phenyllactyl-CoA + H+ + (E)-Cinnamate in the cytosol. (E)-cinnamoyl-CoA:(R)-phenyllactate CoA-transferase (EC 2.8.3.17), encoded by cby:CLM_3725 or piv:NCTC13079_00074.

acetyl-CoA fermentation to butanoate II
- 3-Hydroxybutanoyl-CoA + NADP <=> NADPH + H+ + Acetoacetyl-CoA in the cytosol. (S)-3-Hydroxybutanoyl-CoA:NADP+ oxidoreductase (EC 1.1.1.157, 1.1.1.36), encoded by cdf:CD630_10580.

Sphingolipid metabolism
- Sulfatide + H2O <=> Sulfate + H+ + Cerebroside in the cytosol. Sulfatide sulfohydrolase (EC 3.1.6.1, 3.1.6.8), encoded by vir:X953_15095.
- Cerebroside + 5-acetamido-3,5-dideoxy-D-glycero-beta-D-galacto-non-2-ulopyranosonate <=> GM4 + H2O in the cytosol. Acylneuraminyl hydrolase (EC 3.2.1.18), encoded by tpyo:X956_00875.

Aminoacyl-tRNA biosynthesis
- Glu-tRNA(Gln) + H2O + ATP + L-Glutamine <=> Gln-tRNA(Gln) + ADP + Phosphate + L-Glutamate + H+ in the cytosol. Glu-Trna(Gln):L-Glutamine Amido-Ligase(Adp-Forming) (EC 6.3.5.7), encoded by meth:MBMB1_0186.

Xylene degradation
- 2-Hydroxy-5-methyl-cis,cis-muconic semialdehyde + H2O => 2-Hydroxy-cis-hex-2,4-dienoate + Formate + H+ in the cytosol. 2-Hydroxy-5-methyl-cis,cis-muconic-semialdehyde formylhydrolase (EC 3.7.1.9), encoded by pnp:IJ22_48610.

Carotenoid biosynthesis
- Lycopene => gamma-Carotene in the cytosol. Lycopene Beta-Cyclase (EC 5.5.1.19), encoded by ava:Ava_4521.

citrate lyase activation
- ATP + Dephospho-CoA <=> 2'-(5''-triphosphoribosyl)-3'-dephospho-CoA + Adenine in the cytosol. Atp:3'-Dephospho-Coa 5-Triphosphoribosyltransferase (EC 2.4.2.52, 2.7.8.25), encoded by auh:AWM75_07060.

Steroid hormone biosynthesis
- Estrone 3-sulfate + H2O => Estrone + Sulfate + H+ in the cytosol. Estrone 3-sulfate sulfohydrolase (EC 3.1.6.1, 3.1.6.2), encoded by vir:X953_15095.

Ether lipid metabolism
- Plasmenylethanolamine + H2O <=> 2-Acyl-1-(1-alkenyl)-sn-glycero-3-phosphate + H+ + Aminoethanol in the cytosol. R07385 (EC 3.1.4.4), encoded by dex:HWD60_04795.

Phosphonate and phosphinate metabolism
- Ciliatine + Pyruvate <=> L-Alanine + Phosphonoacetaldehyde in the cytosol. (2-Aminoethyl)phosphonate:pyruvate aminotransferase (EC 2.6.1.37), encoded by cdf:CD630_07400.
- Phosphonoacetaldehyde + H2O => Phosphate + H+ + Acetaldehyde in the cytosol. 2-Phosphonoacetaldehyde phosphonohydrolase (EC 3.11.1.1), encoded by cdc:CD196_2693.

Biosynthesis of 12-, 14- and 16-membered macrolides
- dTDP-L-mycarose + Demethyllactenocin <=> Demethylmacrocin + dTDP in the cytosol. Dtdp-L-Mycarose:Demethyllactenocin 4'-O-Alpha-Mycarosyltransferase (EC 2.4.1.-), encoded by ag:AAD41824.

C5-Branched dibasic acid metabolism
- S-Citramalate + Succinyl-CoA <=> L-Citramalyl-CoA + Succinate in the cytosol. Succinyl-CoA:citramalate CoA-transferase (EC 2.8.3.7), encoded by cau:Caur_0178.

nylon-6 oligomer degradation
- N-(6-Aminohexanoyl)-6-aminohexanoate + H2O <=> 2 Epsilcapramine in the cytosol. N-(6-Aminohexanoyl)-6-aminohexanoate amidohydrolase (EC 3.5.1.46), encoded by arr:ARUE_c40930.

nitrogen fixation I (ferredoxin)
- 8 Reduced-ferredoxins + 16 H2O + 16 ATP + N2 <=> 8 Oxidized-ferredoxins + 16 ADP + 16 Phosphate + 2 NH3 + 6 H+ + H2 in the cytosol. NITROGENASE-RXN (EC 1.18.6.1), no gene assigned.

4-aminophenol degradation
- p-Aminophenol + H2O + H+ <=> NH3 + Quinol in the cytosol. benzene-1,4-diol synthase (EC 3.5.4.-), no gene assigned.

L-lysine biosynthesis I
- Pyruvate + L-Aspartate4-semialdehyde => Dihydrodipicolinate + 2 H2O + H+ in the cytosol. L-Aspartate-4-Semialdehyde Hydro-Lyase (Adding Pyruvate And Cyclizing) (EC 4.2.1.52), no gene assigned.

nitrate reduction I (denitrification)
- Nitrite [extracellular] + Nitrate [extracellular] <=> Nitrate [cytosol] + Nitrite [cytosol]. Trans-Rxn0-239.Cp, no gene assigned.

L-methionine biosynthesis IV (archaea)
- 3 H+ + H2S + L-Aspartate4-semialdehyde + 2 Reduced-ferredoxins <=> H2O + Homocysteine + 2 Oxidized-ferredoxins in the cytosol. rxn41427_c (EC 2.8.1.m), no gene assigned.

oleoresin monoterpene volatiles biosynthesis
- Geranyldiphosphate => PPi + H+ + (-)-beta-Phellandrene in the cytosol. (-)-Beta-Phellandrene Synthase (EC 4.2.3.52), no gene assigned.

mevalonate pathway II (archaea)
- H+ + 5-phosphomevalonate => Isopentenyl phosphate + H2O + CO2 in the cytosol. phosphomevalonate decarboxylase, no gene assigned.

iron reduction and absorption
- 2 Fe2+ [extracellular] <=> 2 Fe2+ [cytosol]. RXN-9458.ce, no gene assigned.

ATP biosynthesis
- H2O [extracellular] + ATP [cytosol] + 3 H+ [extracellular] <=> ADP [cytosol] + Phosphate [cytosol] + 4 H+ [cytosol]. Coupling Factors (F0, F1 And Cf1) (EC 3.6.3.14, 7.1.2.2), no gene assigned.

poly(ribitol phosphate) wall teichoic acid biosynthesis I (B. subtilis)
- Undecaprenyl diphospho N-acetyl-glucosamine + UDP-N-acetyl-D-mannosamine <=> N-Acetyl-beta-D-mannosaminyl-1,4-N-acetyl-D- glucosaminyldiphosphoundecaprenol + UDP in the cytosol. Udp-N-Acetyl-D-Mannosamine:N-Acetyl-Beta-D-Glucosaminyldiphosphoundecaprenol Beta-1,4-N-Acetylmannosaminyltransferase (EC 2.4.1.187), no gene assigned.

L-histidine degradation I
- L-Histidine => NH3 + Urocanate in the cytosol. Histidase (EC 4.3.1.3), no gene assigned.

hydrogen production I
- NAD + 2 H2 + 2 Oxidized-ferredoxins <=> NADH + 3 H+ + 2 Reduced-ferredoxins in the cytosol. bifurcating [FeFe] hydrogenase (EC 1.12.1.4), no gene assigned.